Drug metabolism - cytochrome P450 in Streptococcus pyogenes Alab49
Subsystem of 487215.4 (emmamglass/PATHGENN), a genome-scale metabolic model of Streptococcus pyogenes Alab49. It holds 4 reactions and 4 genes.
The model file names no subsystems; reactions are grouped by the subsystem or pathway that their identifiers have in BiGG, VMH, KEGG or MetaCyc, so a group may be only a fragment of its pathway.
Gene identifiers with a prefix, such as sar:SAR0971, appear to be sequence matches in KEGG and can belong to other species.

1. 4-Glutathionyl Cyclophosphamide Hydrolase (rxn11808_c), EC 2.5.1.18
   Aldophosphamide + GSH ⇌ 4-Glutathionyl cyclophosphamide + H2O  (cytosol)
   Genes: sar:SAR0971 or spg:SpyM3_0631

2. 2-phenyl-1,3-propanediol monocarbamate:NAD+ oxidoreductase (rxn11834_c), EC 1.1.1.1
   2-Phenyl-1,3-propanediol monocarbamate + NAD ⇌ 3-Carbamoyl-2-phenylpropionaldehyde + NADH + H+  (cytosol)
   Genes: spg:SpyM3_0037 or std:SPPN_10495

3. 4-hydroxy-5-phenyltetrahydro-1,3-oxazin-2-one:NAD+ oxidoreductase (rxn11838_c), EC 1.1.1.1
   4-Hydroxy-5-phenyltetrahydro-1,3-oxazin-2-one + NAD → 5-Phenyl-1,3-oxazinane-2,4-dione + NADH + H+  (cytosol)
   Genes: spg:SpyM3_0037 or std:SPPN_10495

4. alcophosphamide:NAD+ oxidoreductase (rxn11809_c), EC 1.1.1.1
   NADH + H+ + Aldophosphamide ⇌ Alcophosphamide + NAD  (cytosol)
   Genes: spg:SpyM3_0037 or std:SPPN_10495